BiGGr 562_58444: Citric Acid Cycle
Organism: Escherichia coli (genome 562.58444)
14 reactions and 22 genes.
The model file names no subsystems; reactions are grouped by the subsystem or pathway that their identifiers have in BiGG, VMH, KEGG or MetaCyc, so a group may be only a fragment of its pathway.

reaction | equation | compartment | EC | gene rule | PMID
fumarate reductase | 2-demethylmenaquinol-8 + fumarate(2-) → 2-demethylmenaquinone-8 + succinate(2-) | cytosol | 1.3.99.1 | OFLCJFEN_04457 and OFLCJFEN_04458 and OFLCJFEN_04456 and OFLCJFEN_04455 | -
succinyl-CoA synthetase (ADP-forming) | ATP(4-) + coenzyme A(4-) + succinate(2-) ⇌ ADP(3-) + phosphate + succinyl-CoA(5-) | cytosol | 6.2.1.5 | OFLCJFEN_03434 and OFLCJFEN_03435 | -
fumarase | fumarate(2-) + H2O ⇌ (S)-malate(2-) | cytosol | 4.2.1.2 | OFLCJFEN_02450 or OFLCJFEN_04617 or OFLCJFEN_02451 | -
malate dehydrogenase | (S)-malate(2-) + NAD(1-) ⇌ hydron + NADH(2-) + oxaloacetate(2-) | cytosol | 1.1.1.299, 1.1.1.37 | OFLCJFEN_00490 | -
citrate synthase | acetyl-CoA(4-) + H2O + oxaloacetate(2-) → citrate(3-) + coenzyme A(4-) + hydron | cytosol | 2.3.3.1, 2.3.3.16, 2.3.3.3 | OFLCJFEN_03443 | -
Citrate lyase | citrate(3-) → acetate + oxaloacetate(2-) | cytosol | 4.1.3.6 | OFLCJFEN_03547 and (OFLCJFEN_03544 and OFLCJFEN_03545 and OFLCJFEN_03546) | -
aconitase (half-reaction A, Citrate hydro-lyase) | citrate(3-) ⇌ cis-aconitate(3-) + H2O | cytosol | - | OFLCJFEN_04024 or OFLCJFEN_02663 | -
aconitase (half-reaction B, Isocitrate hydro-lyase) | cis-aconitate(3-) + H2O ⇌ isocitrate(3-) | cytosol | 4.2.1.3 | OFLCJFEN_04024 or OFLCJFEN_02663 | -
isocitrate dehydrogenase (NADP) | isocitrate(3-) + NADP(3-) ⇌ 2-oxoglutarate(2-) + CO2 + NADPH(4-) | cytosol | 1.1.1.42 | OFLCJFEN_02886 | -
2-Oxogluterate dehydrogenase | 2-oxoglutarate(2-) + coenzyme A(4-) + NAD(1-) → CO2 + NADH(2-) + succinyl-CoA(5-) | cytosol | 1.2.1.52, 1.2.4.2, 1.8.1.4 | OFLCJFEN_03436 and OFLCJFEN_04026 and OFLCJFEN_03437 | -
Malate dehydrogenase (menaquinone 8 as acceptor) | (S)-malate(2-) + menaquinone-8 → menaquinol-8 + oxaloacetate(2-) | cytosol | - | OFLCJFEN_01612 | -
fumarate reductase | fumarate(2-) + menaquinol-8 → menaquinone-8 + succinate(2-) | cytosol | - | OFLCJFEN_04457 and OFLCJFEN_04458 and OFLCJFEN_04456 and OFLCJFEN_04455 | -
Malate dehydrogenase (ubiquinone 8 as acceptor) | (S)-malate(2-) + ubiquinone-8 → oxaloacetate(2-) + ubiquinol-8 | cytosol | - | OFLCJFEN_01612 | -
malate oxidase | (S)-malate(2-) + dioxygen → hydrogen peroxide + oxaloacetate(2-) | cytosol | 1.1.5.4 | - | -

Genes: OFLCJFEN_03443, OFLCJFEN_02886, OFLCJFEN_04457, OFLCJFEN_04458, OFLCJFEN_04456, OFLCJFEN_04455, OFLCJFEN_00490, OFLCJFEN_02450, OFLCJFEN_04617, OFLCJFEN_02451, OFLCJFEN_03547, OFLCJFEN_03544, OFLCJFEN_03545, OFLCJFEN_03546, OFLCJFEN_03436, OFLCJFEN_04026, OFLCJFEN_03437, OFLCJFEN_01612, OFLCJFEN_03434, OFLCJFEN_03435, OFLCJFEN_04024, OFLCJFEN_02663